2702.92 (emmamglass/bacterialvaginosis_interactions): Phenylalanine, tyrosine and tryptophan biosynthesis
Organism: Gardnerella vaginalis
14 reactions and 13 genes.
The model file names no subsystems; reactions are grouped by the subsystem or pathway that their identifiers have in BiGG, VMH, KEGG or MetaCyc, so a group may be only a fragment of its pathway.
The model names genes by KEGG entries, such as bbay:A4V04_08065. These are probably homologs, not this organism's own genes.

1. L-Arogenate hydro-lyase (decarboxylating), EC 4.2.1.51, 4.2.1.91
   Pretyrosine + H+ -> L-Phenylalanine + H2O + CO2  (cytosol)
   Genes: bbay:A4V04_08065 or vbr:A6E01_16510 or gvh:HMPREF9231_0415

2. ANPRT, EC 2.4.2.18
   Anthranilate + PRPP -> N-5-phosphoribosyl-anthranilate + PPi + H+  (cytosol)
   Genes: daa:AKL17_1428

3. N-(5-Phospho-beta-D-ribosyl)anthranilate ketol-isomerase, EC 5.3.1.24
   N-5-phosphoribosyl-anthranilate <-> 1-(2-carboxyphenylamino)-1-deoxyribulose 5-phosphate  (cytosol)

4. 1-(2-Carboxyphenylamino)-1-Deoxy-D-Ribulose-5-Phosphate Carboxy-Lyase(Cyclizing), EC 4.1.1.48
   1-(2-carboxyphenylamino)-1-deoxyribulose 5-phosphate + H+ -> Indoleglycerol phosphate + H2O + CO2  (cytosol)

5. Dahpsyn-Rxn.N, EC 2.5.1.54, 4.1.2.15
   H2O + Phosphoenolpyruvate + D-Erythrose4-phosphate -> DAHP + Phosphate  (cytosol)
   Genes: gvg:HMPREF0421_20347

6. 3-Dehydroquinate-Synthase-Rxn.D, EC 4.2.3.4
   DAHP -> 5-Dehydroquinate + Phosphate  (cytosol)
   Genes: gvg:HMPREF0421_21086

7. 3-DEHYDROQUINATE-DEHYDRATASE-RXN, EC 4.2.1.10
   5-Dehydroquinate <-> H2O + 3-Dehydroshikimate  (cytosol)
   Genes: gvg:HMPREF0421_21085

8. Shikimate 5-Dehydrogenase, EC 1.1.1.25, 1.1.1.282
   NADP + Shikimate <-> 3-Dehydroshikimate + NADPH + H+  (cytosol)
   Genes: gvg:HMPREF0421_20764 or ptp:RCA23_c30470

9. ATP:shikimate 3-phosphotransferase, EC 2.7.1.71
   Shikimate + ATP <-> ADP + H+ + 3-phosphoshikimate  (cytosol)
   Genes: gvg:HMPREF0421_21086

10. 3-Phosphoshikimate 1-Carboxyvinyltransferase, EC 2.5.1.19
   Phosphoenolpyruvate + 3-phosphoshikimate -> 5-O--1-Carboxyvinyl-3-phosphoshikimate + Phosphate  (cytosol)
   Genes: gvh:HMPREF9231_0977

11. Chorismate Synthase, EC 4.2.3.5
   5-O--1-Carboxyvinyl-3-phosphoshikimate -> Chorismate + Phosphate  (cytosol)
   Genes: gvh:HMPREF9231_0449

12. Chorismate Mutase, EC 5.4.99.5
   Chorismate -> Prephenate  (cytosol)
   Genes: gvh:HMPREF9231_1339 or gvh:HMPREF9231_0415

13. Prephenate Dehydratase, EC 4.2.1.51, 4.2.1.91
   Prephenate + H+ -> Phenylpyruvate + H2O + CO2  (cytosol)
   Genes: bbay:A4V04_08065 or vbr:A6E01_16510 or gvh:HMPREF9231_0415

14. Prephenate Dehydrogenase, EC 1.3.1.12
   NAD + Prephenate -> NADH + CO2 + p-hydroxyphenylpyruvate  (cytosol)
   Genes: gvh:HMPREF9231_0416